# Glycerophospholipid metabolism - Bacillus thuringiensis HD1011
KEGG pathway btw00564
Organism: Bacillus thuringiensis HD1011 (Prokaryotes > Bacteria > Bacilli > Bacillus)
Genes are placed on KEGG's reference pathway by orthology. The organism may not use every step.
Class: Metabolism > Lipid metabolism

[Phosphatidylethanolamine (PE) biosynthesis, PA => PS => PE (module M00093, complete in this genome)]
1) Phosphatidate => CDP-diacylglycerol. CTP + Phosphatidate <=> Diphosphate + CDP-diacylglycerol (R01799, EC 2.7.7.41). Catalysed by phosphatidate cytidylyltransferase: BF38_4991.
2) CDP-diacylglycerol => Phosphatidylserine. CDP-diacylglycerol + L-Serine <=> CMP + Phosphatidylserine (R01800, EC 2.7.8.8). Catalysed by CDP-diacylglycerol---serine O-phosphatidyltransferase: pssA (BF38_2204), pssA (BF38_2636).
3) Phosphatidylserine => Phosphatidylethanolamine. Phosphatidylserine <=> Phosphatidylethanolamine + CO2 (R02055, EC 4.1.1.65). Catalysed by phosphatidylserine decarboxylase: psd (BF38_94).

[Further reactions]
- 1,2-Diacyl-sn-glycerol => Phosphatidate. ATP + 1,2-Diacyl-sn-glycerol <=> ADP + Phosphatidate (R02240, EC 2.7.1.107). Catalysed by diacylglycerol kinase (ATP): dagK (BF38_1607).
- Phosphatidylcholine => Choline phosphate + 1,2-Diacyl-sn-glycerol. Phosphatidylcholine + H2O <=> 1,2-Diacyl-sn-glycerol + Choline phosphate (R01312, EC 3.1.4.3). Catalysed by phospholipase C: plc (BF38_1922).
- sn-Glycero-3-phosphocholine => sn-Glycerol 3-phosphate + Choline. sn-Glycero-3-phosphocholine + H2O <=> Choline + sn-Glycerol 3-phosphate (R01030, EC 3.1.4.46). Catalysed by glycerophosphoryl diester phosphodiesterase: BF38_1096, BF38_1840, BF38_3845, BF38_4657, BF38_5337, BF38_5470.
- sn-Glycerol 3-phosphate <=> Glycerone phosphate. sn-Glycerol 3-phosphate + NAD+ <=> Glycerone phosphate + NADH + H+ (R00842, EC 1.1.1.94). Catalysed by glycerol-3-phosphate dehydrogenase (NAD(P)+): BF38_2724.
- 1-Acyl-sn-glycerol 3-phosphate => Phosphatidate. Phosphatidate + CoA <=> 1-Acyl-sn-glycerol 3-phosphate + Acyl-CoA (R02241, EC 2.3.1.51). Catalysed by 1-acyl-sn-glycerol-3-phosphate acyltransferase: BF38_1459, BF38_3444.
- sn-Glycerol 1-phosphate => Heptaprenylglyceryl phosphate. sn-Glycerol 1-phosphate + all-trans-Heptaprenyl diphosphate <=> Heptaprenylglyceryl phosphate + Diphosphate (R12699, EC 2.5.1.-). Catalysed by heptaprenylglyceryl phosphate synthase: BF38_1588.
- Heptaprenylglycerol => Diacetylheptaprenylglycerol. Heptaprenylglycerol + 2 Acetyl-CoA <=> Diacetylheptaprenylglycerol + 2 CoA (R12701, EC 2.3.1.-). Catalysed by heptaprenylglycerol acetyltransferase: BF38_888.
- sn-Glycerol 3-phosphate <=> Glycerone phosphate. sn-Glycerol 3-phosphate + NADP+ <=> Glycerone phosphate + NADPH + H+ (R00844, EC 1.1.1.94). Catalysed by glycerol-3-phosphate dehydrogenase (NAD(P)+): BF38_2724.
- sn-Glycerol 3-phosphate <=> Glycerone phosphate. sn-Glycerol 3-phosphate + FAD <=> Glycerone phosphate + FADH2 (R00848, EC 1.1.5.3). Catalysed by glycerol-3-phosphate dehydrogenase: BF38_2265.
- sn-Glycerol 3-phosphate => 1-Acyl-sn-glycerol 3-phosphate. Acyl phosphate + sn-Glycerol 3-phosphate <=> 1-Acyl-sn-glycerol 3-phosphate + Orthophosphate (R12241, EC 2.3.1.275). Catalysed by acyl phosphate:glycerol-3-phosphate acyltransferase: plsY (BF38_4781).
- Phosphatidylethanolamine => Ethanolamine phosphate + 1,2-Diacyl-sn-glycerol. Phosphatidylethanolamine + H2O <=> 1,2-Diacyl-sn-glycerol + Ethanolamine phosphate (R02052, EC 3.1.4.3). Catalysed by phospholipase C: plc.
- sn-Glycero-3-phosphoethanolamine => Ethanolamine + sn-Glycerol 3-phosphate. sn-Glycero-3-phosphoethanolamine + H2O <=> Ethanolamine + sn-Glycerol 3-phosphate (R01470, EC 3.1.4.46). Catalysed by glycerophosphoryl diester phosphodiesterase: BF38_1096, BF38_1840, BF38_3845, BF38_4657, BF38_5337, BF38_5470.
- CDP-diacylglycerol => Phosphatidylglycerophosphate. CDP-diacylglycerol + sn-Glycerol 3-phosphate <=> CMP + Phosphatidylglycerophosphate (R01801, EC 2.7.8.5). Catalysed by CDP-diacylglycerol---glycerol-3-phosphate 3-phosphatidyltransferase: pgsA (BF38_4952).
- Phosphatidylglycerophosphate => Phosphatidylglycerol. Phosphatidylglycerophosphate + H2O <=> Phosphatidylglycerol + Orthophosphate (R02029, EC 3.1.3.27). Catalysed by phosphatidylglycerophosphatase: BF38_92.
- Phosphatidylglycerol => 1,2-Diacyl-sn-glycerol + 1,2-Diacyl-sn-glycerol. Phosphatidylglycerol + H2O <=> 1,2-Diacyl-sn-glycerol + sn-Glycerol 3-phosphate (R02027, EC 3.1.4.3). Catalysed by phospholipase C: plc.
- Phosphatidylglycerol => Cardiolipin. 2 Phosphatidylglycerol <=> Cardiolipin + Glycerol (R07390, EC 2.7.8.-). Catalysed by cardiolipin synthase A/B: cls (BF38_1073), cls (BF38_1872), cls (BF38_2424), BF38_2964, cls (BF38_3266).

[Other genes on the map]
- ytpA (BF38_518): phospholipase ytpA [K01048; EC 3.1.1.5]

[Modules complete in this genome]
- Phosphatidylethanolamine (PE) biosynthesis, PA => PS => PE (M00093)
